Lysine biosynthesis in Latilactobacillus curvatus
Subsystem of Latilactobacillus_curvatus_ELA204093__testmultiplegenomes.RAST.fbamodel (TheMEMOLab/SalmonMicrobialGenomeAtlas_SMGA), a genome-scale metabolic model of Latilactobacillus curvatus. It holds 4 reactions and 2 genes.
The model file names no subsystems; reactions are grouped by the subsystem or pathway that their identifiers have in BiGG, VMH, KEGG or MetaCyc, so a group may be only a fragment of its pathway.

- L-2-Amino-6-oxopimelate → H2O + H+ + tetrahydrodipicolinate in the cytosol_0. rxn03012 (EC 3.5.99.-), encoded by unknown gene.
- H2O + N-Succinyl-L-2,6-diaminopimelate ⇌ Succinate + LL-2,6-Diaminopimelate in the cytosol_0. N-Succinyl-LL-2,6-diaminoheptanedioate amidohydrolase (EC 3.5.1.18), encoded by Latilactobacillus_curvatus_ELA204093__testmultiplegenomes.RAST.CDS.726.
- ATP + meso-2,6-Diaminopimelate + UDP-N-acetylmuramoyl-L-alanyl-D-glutamate → Phosphate + H+ + ADP + UDP-N-acetylmuramoyl-L-alanyl-D-gamma-glutamyl-meso-2-6-diaminopimelate in the cytosol_0. UDP N acetylmuramoyl L alanyl D glutamate L meso 2 6 diaminoheptanedioate gamma ligase ADP forming (EC 6.3.2.13), encoded by unknown gene.
- ATP + Ala-Ala + UDP-N-acetylmuramoyl-L-alanyl-D-gamma-glutamyl-meso-2-6-diaminopimelate → ADP + Phosphate + H+ + UDP-N-acetylmuramoyl-L-alanyl-D-glutamyl-6-carboxy-L-lysyl-D-alanyl- D-alanine in the cytosol_0. UDP N acetylmuramoyl L alanyl D glutamyl meso 2 6 diaminoheptanedioate D alanyl D alanine ligaseADP forming (EC 6.3.2.10, 6.3.2.15), encoded by Latilactobacillus_curvatus_ELA204093__testmultiplegenomes.RAST.CDS.55.